AGORA2 Escherichia coli KTE234: Tryptophan metabolism
Organism: Escherichia coli KTE234
18 reactions and 28 genes.

1. 5-Hydroxy-L-Tryptophan Decarboxy-Lyase (5HLTDL), EC 4.1.1.28
   5-hydroxy-L-tryptophan + H+ → CO2 + Serotonin  (cytosol)
   Genes: WP_001005586.1 or A193_RS21855
   MetaNetX MNXR95078

2. 5-Hydroxykynurenamine Decarboxy-Lyase (5HXKYNDCL), EC 4.1.1.28
   5-hydroxykynurenine + H+ → 5-Hydroxykynurenamine + CO2  (cytosol)
   Genes: A193_RS21855 or WP_001005586.1
   MetaNetX MNXR279

3. Acetyl Coenzyme A C-Acetyltransferase (ACACT1r), EC 2.3.1.9
   2 Acetyl-CoA ⇌ Acetoacetyl-CoA + CoA  (cytosol)
   Genes: (WP_000531954.1 or WP_000438729.1 or A193_RS08855 or A193_RS22400 or A193_RS08295) or (A193_RS05410 or A193_RS08855 or WP_000786544.1 or A193_RS22400 or A193_RS08295 or WP_000656029.1)
   Rhea 21039; KEGG R00238; MetaNetX MNXR95194

4. anthranilate synthase (ANS), EC 4.1.3.27
   chorismate + L-glutamine → anthranilate + L-glutamate + H+ + Pyruvate  (cytosol)
   Genes: 1181778.3.1975_1.peg
   MetaNetX MNXR32743

5. anthranilate phosphoribosyltransferase (ANPRT), EC 2.4.2.18
   anthranilate + 5-Phospho-alpha-D-ribose 1-diphosphate → Diphosphate + N-(5-Phospho-D-ribosyl)anthranilate  (cytosol)
   Genes: 1181778.3.1974_5.peg
   MetaNetX MNXR68365

6. phosphoribosylanthranilate isomerase (PRAI), EC 5.3.1.24
   N-(5-Phospho-D-ribosyl)anthranilate ⇌ 1-(2-Carboxyphenylamino)-1-deoxy-D-ribulose 5-phosphate  (cytosol)
   Genes: 1181778.3.1973_9_6.peg
   MetaNetX MNXR4422

7. indole-3-glycerol-phosphate synthase (IGPS), EC 4.1.1.48
   1-(2-Carboxyphenylamino)-1-deoxy-D-ribulose 5-phosphate + H+ → C-(3-Indolyl)-glycerol 3-phosphate + CO2 + H2O  (cytosol)
   Genes: 1181778.3.1973_9_6.peg
   MetaNetX MNXR3091

8. tryptophan synthase (indoleglycerol phosphate) (TRPS1), EC 4.2.1.20
   C-(3-Indolyl)-glycerol 3-phosphate + L-serine → Glyceraldehyde 3-phosphate + H2O + L-tryptophan  (cytosol)
   Genes: 1181778.3.1971_10.peg or 1181778.3.1972_11.peg
   MetaNetX MNXR7565

9. (1S,2R)-1-C-(indol-3-yl)glycerol 3-phosphate (TRPS3r), EC 4.2.1.20
   C-(3-Indolyl)-glycerol 3-phosphate ⇌ Glyceraldehyde 3-phosphate + Indole  (cytosol)
   Genes: (A193_RS13645 and A193_RS13650) or A193_RS18065
   MetaNetX MNXR9546

10. tryptophan synthase (indole) (TRPS2), EC 4.2.1.122, 4.2.1.20
   Indole + L-serine → H2O + L-tryptophan  (cytosol)
   Genes: (A193_RS13650 and A193_RS13645) or A193_RS18065

11. L-Tryptophan Decarboxy-Lyase (LTDCL), EC 4.1.1.28
   H+ + L-tryptophan → CO2 + Tryptamine  (cytosol)
   Genes: WP_001005586.1 or A193_RS21855
   Rhea 30342; KEGG R00685; MetaNetX MNXR101250

12. Tryptophan 2-monooxygenase (L_TRPCOO), EC 1.13.12.3
   O2 + L-tryptophan → CO2 + H2O + Indole-3-acetamide  (cytosol)
   MetaNetX MNXR7538

13. Tryptophanase (L-tryptophan) irreversible (TRPAS2i)
   H2O + L-tryptophan → Indole + Ammonium + Pyruvate  (cytosol)

14. anthranilate synthase 2 (ANS2), EC 4.1.3.27
   chorismate + Ammonium → anthranilate + H2O + H+ + Pyruvate  (cytosol)
   Genes: (A193_RS13635 and A193_RS13630) or (WP_000052205.1 or A193_RS18230)
   MetaNetX MNXR81688

15. 5-(2-Formylethyl)-4,6-dihydroxypicolinate: NADP+ Oxidoreductase (FEDHPNTOR)
   5-(beta-Formylethyl)-4,6-dihydroxypicolinate + H2O + NADP+ ⇌ 5-(beta-Carboxyethyl)-4,6-dihydroxypicolinate + 2 H+ + NADPH  (cytosol)
   Genes: A193_RS02525 or WP_000799956.1 or WP_001289165.1

16. 5-(2-Formylethyl)-4,6-dihydroxypicolinate: NAD+ Oxidoreductase (FEDHPOR)
   5-(beta-Formylethyl)-4,6-dihydroxypicolinate + H2O + NAD+ ⇌ 5-(beta-Carboxyethyl)-4,6-dihydroxypicolinate + 2 H+ + NADH  (cytosol)
   Genes: A193_RS02525 or WP_001289165.1 or WP_000799956.1

17. Catalase (HMR_4227), EC 1.11.1.6
   2 3-hydroxyanthranilate + 4 O2 → Cinnavalininate + 2 Hydrogen peroxide + 4 H+ + 2 superoxide  (cytosol)
   Genes: A193_RS21925 or A193_RS11385
   KEGG R02670

18. Picolinic Acid Decarboxylase (PCLAD), EC 4.1.1.45
   cis,cis-2-amino-3-(3-oxoprop-1-enyl)but-2-enedioate + H+ → 2-aminomuconate 6-semialdehyde(1-) + CO2  (cytosol)
   Genes: WP_001298201.1
   Rhea 16560; KEGG R04323; MetaNetX MNXR102410